GCA_001314995.1 (dienerlab/2026_strain_course): ATP biosynthesis
Organism: an organism or community that the file does not name
3 reactions and 3 genes.

- H2O + ATP => H+ + ADP + Phosphate in the cytosol. ATP phosphohydrolase (protein-secreting) (EC 7.1.2.2), encoded by CP012938_1_1291 or CP012938_1_912 or CP012938_1_1283.
- ADP [cytosol] + Phosphate [cytosol] + 4 H+ [extracellular space] => 3 H+ [cytosol] + H2O [cytosol] + ATP [cytosol]. F(1)-ATPase (EC 7.1.2.2), encoded by CP012938_1_1291 or CP012938_1_912.
- 2 H+ [cytosol] + H2O [cytosol] + ATP [cytosol] => ADP [cytosol] + Phosphate [cytosol] + 3 H+ [extracellular space]. ATP synthase (three protons for one ATP) (EC 7.1.2.2), encoded by CP012938_1_1291 or CP012938_1_912.